One subsystem of EMBL GEMs Helicobacter winghamensis ATCC BAA 430, a genome-scale metabolic model of Helicobacter winghamensis ATCC BAA 430: 13 reactions and 15 genes.
The model file names no subsystems; reactions are grouped by the subsystem or pathway that their identifiers have in BiGG, VMH, KEGG or MetaCyc, so a group may be only a fragment of its pathway.

1. Aspartate kinase, EC 2.7.2.4
   L-Aspartate + ATP <=> 4-Phospho-L-aspartate + ADP  (cytosol)
   Genes: WP_006801834.1

2. Aspartate-semialdehyde dehydrogenase, EC 1.2.1.11
   L-Aspartate 4-semialdehyde + Nicotinamide adenine dinucleotide phosphate + Phosphate <=> 4-Phospho-L-aspartate + H+ + Nicotinamide adenine dinucleotide phosphate - reduced  (cytosol)
   Genes: WP_006802465.1

3. L-allo-threonine dehydrogenase, EC 1.1.1.381
   L-Allo-threonine + Nicotinamide adenine dinucleotide phosphate <=> L-2-Amino-3-oxobutanoate + H+ + Nicotinamide adenine dinucleotide phosphate - reduced  (cytosol)
   Genes: WP_006802623.1

4. Homoserine dehydrogenase (NADPH), EC 1.1.1.3
   L-Homoserine + Nicotinamide adenine dinucleotide phosphate <=> L-Aspartate 4-semialdehyde + H+ + Nicotinamide adenine dinucleotide phosphate - reduced  (cytosol)
   Genes: WP_006802961.1

5. Dihydrodipicolinate synthase
   L-Aspartate 4-semialdehyde + Pyruvate => 2,3-Dihydrodipicolinate + H+ + 2 H2O  (cytosol)
   Genes: WP_006803025.1

6. Dihydrodipicolinate reductase (NADPH), EC 1.3.1.26
   2,3-Dihydrodipicolinate + H+ + Nicotinamide adenine dinucleotide phosphate - reduced => Nicotinamide adenine dinucleotide phosphate + 2,3,4,5-Tetrahydrodipicolinate  (cytosol)
   Genes: WP_006801778.1

7. Tetrahydrodipicolinate succinylase, EC 2.3.1.117
   H2O + Succinyl-CoA + 2,3,4,5-Tetrahydrodipicolinate => Coenzyme A + N-Succinyl-2-L-amino-6-oxoheptanedioate  (cytosol)
   Genes: WP_006802328.1 or WP_006802669.1

8. Succinyldiaminopimelate transaminase, EC 2.6.1.17
   2-Oxoglutarate + N-Succinyl-LL-2,6-diaminoheptanedioate <=> L-Glutamate + N-Succinyl-2-L-amino-6-oxoheptanedioate  (cytosol)
   Genes: WP_006802730.1 or WP_006803004.1

9. Homoserine kinase, EC 2.7.1.39
   ATP + L-Homoserine => ADP + H+ + O-Phospho-L-homoserine  (cytosol)
   Genes: WP_006802866.1

10. Threonine synthase, EC 4.2.3.1
   H2O + O-Phospho-L-homoserine => Phosphate + L-Threonine  (cytosol)
   Genes: WP_006802625.1

11. Succinyl-diaminopimelate desuccinylase, EC 3.5.1.18
   H2O + N-Succinyl-LL-2,6-diaminoheptanedioate => LL-2,6-Diaminoheptanedioate + Succinate  (cytosol)
   Genes: WP_006802424.1

12. Diaminopimelate epimerase, EC 5.1.1.7
   LL-2,6-Diaminoheptanedioate <=> Meso-2,6-Diaminoheptanedioate  (cytosol)
   Genes: WP_006802120.1

13. Diaminopimelate decarboxylase, EC 4.1.1.20
   Meso-2,6-Diaminoheptanedioate + H+ => CO2 + L-Lysine  (cytosol)
   Genes: WP_006803238.1

Subsystem: Threonine and Lysine Metabolism